One subsystem of Model Exported from COBRA Toolbox (emilpaulitz/PCM), a genome-scale metabolic model of an organism or community that the file does not name: 16 reactions and 8 genes.

reaction | equation | compartment | EC | gene rule | PMID
L-glutamate:ferredoxin oxidoreductase (transaminating) | alpha-Ketoglutarate, 2-Oxoglutarate + Glutamine + 2 H+, proton + 2 Reduced ferredoxin + 0.30047 prot_G00650 → 2 Glutamate + 2 Oxidized ferredoxin | chloroplast | 1.4.7.1 | ATSah_0_2G41360 | -
L-glutamate:NAD+ oxidoreductase (deaminating) | H2O, water + Glutamate + NAD+ + 0.414779 prot_Q9LV03 → NADH + alpha-Ketoglutarate, 2-Oxoglutarate + H+, proton + Ammonia | chloroplast | 1.4.1.14, 1.4.1.2, 1.4.1.3 | At5g53460 | -
L-glutamate:ferredoxin oxidoreductase (transaminating) | alpha-Ketoglutarate, 2-Oxoglutarate + Glutamine + 2 H+, proton + 2 Reduced ferredoxin + 0.298901 prot_G01406 → 2 Glutamate + 2 Oxidized ferredoxin | chloroplast | 1.4.7.1 | ATSah_0_5G13010 | -
L-glutamate:NADP+ oxidoreductase (deaminating) | H2O, water + NADP+ + Glutamate + 0.447002 prot_standard → NADPH + alpha-Ketoglutarate, 2-Oxoglutarate + H+, proton + Ammonia | chloroplast | 1.4.1.13, 1.4.1.3, 1.4.1.4 | - | -
L-glutamate:ferredoxin oxidoreductase (transaminating) | alpha-Ketoglutarate, 2-Oxoglutarate + Glutamine + 2 H+, proton + 2 Reduced ferredoxin + 0.40959 prot_G01218 → 2 Glutamate + 2 Oxidized ferredoxin | chloroplast | 1.4.7.1 | ATSah_0_5G51810 | -
L-glutamate:NAD+ oxidoreductase (transaminating) | NADH + alpha-Ketoglutarate, 2-Oxoglutarate + Glutamine + H+, proton + 0.801627 prot_G01218 → 2 Glutamate + NAD+ | chloroplast | 1.4.1.14 | ATSah_0_5G51810 | -
L-glutamate:NADP+ oxidoreductase (transaminating) | NADPH + alpha-Ketoglutarate, 2-Oxoglutarate + Glutamine + H+, proton + 1.33923 prot_G01218 → NADP+ + 2 Glutamate | chloroplast | 1.4.1.13 | ATSah_0_5G51810 | -
L-glutamate:NAD+ oxidoreductase (deaminating) (reversible) | NADH + alpha-Ketoglutarate, 2-Oxoglutarate + H+, proton + Ammonia + 0.168154 prot_Q9LV03 → H2O, water + Glutamate + NAD+ | chloroplast | 1.4.1.14, 1.4.1.2, 1.4.1.3 | At5g53460 | -
carbon-dioxide:ammonia ligase (ADP-forming,carbamate-phosphorylating) | H2O, water + 2 Adenosine 5-triphosphate + CO2, carbon dioxide + Ammonia + 6.30003 prot_Q42601 → 2 Adenosine 5-diphosphate + Orthophosphate + 3 H+, proton + Carbamoyl phosphate | chloroplast | 6.3.4.16 | At1g29900 | -
ATP:carbamate phosphotransferase (reversible) | Adenosine 5-diphosphate + H+, proton + Carbamoyl phosphate + 3.20597 prot_G00047 → Adenosine 5-triphosphate + Carbamate | chloroplast | 6.3.5.5 | ATSah_0_1G36610 | -
ATP:carbamate phosphotransferase | Adenosine 5-triphosphate + Carbamate + 3.20597 prot_G00047 → Adenosine 5-diphosphate + H+, proton + Carbamoyl phosphate | chloroplast | 6.3.5.5 | ATSah_0_1G36610 | -
ATP:carbamate phosphotransferase (reversible) | Adenosine 5-diphosphate + H+, proton + Carbamoyl phosphate + 1.25706 prot_G00860 → Adenosine 5-triphosphate + Carbamate | chloroplast | 6.3.5.5 | ATSah_0_3G36630 | -
ATP:carbamate phosphotransferase | Adenosine 5-triphosphate + Carbamate + 1.25706 prot_G00860 → Adenosine 5-diphosphate + H+, proton + Carbamoyl phosphate | chloroplast | 6.3.5.5 | ATSah_0_3G36630 | -
L-glutamate:NADP+ oxidoreductase (deaminating) (reversible) | NADPH + alpha-Ketoglutarate, 2-Oxoglutarate + H+, proton + Ammonia + 0.447002 prot_standard → H2O, water + NADP+ + Glutamate | chloroplast | 1.4.1.13, 1.4.1.3, 1.4.1.4 | - | -
carbonate hydro-lyase (carbon-dioxide-forming) (reversible) | H2O, water + CO2, carbon dioxide + 2.70616 prot_G00894 → H+, proton + Bicarbonate | chloroplast | 4.2.1.1 | ATSah_0_3G10580 | -
carbonate hydro-lyase (carbon-dioxide-forming) | H+, proton + Bicarbonate + 27.0616 prot_G00894 → H2O, water + CO2, carbon dioxide | chloroplast | 4.2.1.1 | ATSah_0_3G10580 | -

Subsystem: Nitrogen metabolism